Salmonella enterica serotype O:54 O antigen biosynthesis in an organism or community that the file does not name
Subsystem of filtered-Reactions.tbl (DriesClose/Validation-PaRMMoSaHN), a genome-scale metabolic model of an organism or community that the file does not name. It holds 4 reactions and 4 genes.

1. UDP-N-acetyl-D-glucosamine 2-epimerase, EC 5.1.3.14
   H2O + UDP-N-acetylglucosamine → UDP + N-Acetyl-D-mannosamine  (cytosol)
   Genes: KDHFCO_06320 or KDHFCO_06325 or KDHFCO_06330
   KEGG R00414; MetaNetX MNXR105025

2. UDP-N-acetyl-D-glucosamine 2-epimerase, EC 5.1.3.14
   UDP-N-acetylglucosamine ⇌ UDP-N-acetyl-D-mannosamine  (cytosol)
   Genes: KDHFCO_06320 or KDHFCO_06325 or KDHFCO_06330
   MetaNetX MNXR105024

3. N-acetyl-D-mannosamine N-acetylmannosaminohydrolase, EC 5.1.3.14
   H2O + UDP-N-acetyl-D-mannosamine → UDP + N-Acetyl-D-mannosamine  (cytosol)
   Genes: KDHFCO_06320 or KDHFCO_06325 or KDHFCO_06330
   MetaNetX MNXR107680

4. UDP-N-acetyl-D-glucosamine:undecaprenyl-phosphate N-acetyl-D-glucosamine phosphotransferase, EC 2.7.8.33
   UDP-N-acetylglucosamine + Undecaprenylphosphate ⇌ UMP + Undecaprenyl diphospho N-acetyl-glucosamine  (cytosol)
   Genes: KDHFCO_10255

Genes: KDHFCO_06320, KDHFCO_06325, KDHFCO_06330, KDHFCO_10255